# Alanine, aspartate and glutamate metabolism - Lactobacillus amylovorus GRL 1112
KEGG pathway lam00250
Organism: Lactobacillus amylovorus GRL 1112 (Prokaryotes > Bacteria > Bacilli > Lactobacillus)
Projected from a reference pathway through KEGG orthologs, so not all of it need apply to this organism.
Class: Metabolism > Amino acid metabolism

## Reactions
- Succinate semialdehyde => Succinate. Succinate semialdehyde + NAD+ + H2O <=> Succinate + NADH + H+ (R00713, EC 1.2.1.16). Catalysed by succinate-semialdehyde dehydrogenase / glutarate-semialdehyde dehydrogenase: LA2_09185.
- Succinate semialdehyde => Succinate. Succinate semialdehyde + NADP+ + H2O <=> Succinate + NADPH + H+ (R00714, EC 1.2.1.16, 1.2.1.79). Catalysed by succinate-semialdehyde dehydrogenase / glutarate-semialdehyde dehydrogenase: LA2_09185.
- L-Glutamate => L-Glutamine. ATP + L-Glutamate + Ammonia <=> ADP + Orthophosphate + L-Glutamine (R00253, EC 6.3.1.2). Catalysed by glutamine synthetase: LA2_08415.
- L-Glutamine => Ammonia + L-Glutamate. L-Glutamine + H2O <=> L-Glutamate + Ammonia (R00256, EC 3.5.1.2, 6.3.5.5). Catalysed by carbamoyl-phosphate synthase large subunit: carB (LA2_06470), carB (LA2_07960); carbamoyl-phosphate synthase small subunit: LA2_06475, LA2_07965; phosphoribosylformylglycinamidine synthase subunit PurQ / glutaminase: LA2_08795.
- L-Glutamine => Carbamoyl phosphate. 2 ATP + L-Glutamine + HCO3- + H2O <=> 2 ADP + Orthophosphate + L-Glutamate + Carbamoyl phosphate (R00575, EC 6.3.5.5). Catalysed by carbamoyl-phosphate synthase large subunit: carB; carbamoyl-phosphate synthase small subunit: LA2_06475, LA2_07965.
- L-Glutamine => D-Glucosamine 6-phosphate. L-Glutamine + D-Fructose 6-phosphate <=> L-Glutamate + D-Glucosamine 6-phosphate (R00768, EC 2.6.1.16). Catalysed by glutamine---fructose-6-phosphate transaminase (isomerizing): LA2_02450.
- L-Glutamine => 5-Phosphoribosylamine. 5-Phosphoribosylamine + Diphosphate + L-Glutamate <=> L-Glutamine + 5-Phospho-alpha-D-ribose 1-diphosphate + H2O (R01072, EC 2.4.2.14). Catalysed by amidophosphoribosyltransferase: LA2_08785.
- L-Aspartate => L-Asparagine. ATP + L-Aspartate + Ammonia <=> AMP + Diphosphate + L-Asparagine (R00483, EC 6.3.1.1). Catalysed by aspartate--ammonia ligase: LA2_10375.
- L-Asparagine => L-Aspartate. L-Asparagine + H2O <=> L-Aspartate + Ammonia (R00485, EC 3.5.1.1). Catalysed by L-asparaginase: LA2_09460.
- L-Aspartate <=> D-Aspartate (R00491, EC 5.1.1.13). Catalysed by aspartate racemase: LA2_10030.
- L-Aspartate <=> L-Asparagine. ATP + L-Aspartate + L-Glutamine + H2O <=> AMP + Diphosphate + L-Asparagine + L-Glutamate (R00578, EC 6.3.5.4). Catalysed by asparagine synthase (glutamine-hydrolysing): LA2_00860.
- L-Aspartate => N6-(1,2-Dicarboxyethyl)-AMP. GTP + IMP + L-Aspartate <=> GDP + Orthophosphate + N6-(1,2-Dicarboxyethyl)-AMP (R01135, EC 6.3.4.4). Catalysed by adenylosuccinate synthase: LA2_10360.
- N6-(1,2-Dicarboxyethyl)-AMP => Fumarate. N6-(1,2-Dicarboxyethyl)-AMP <=> Fumarate + AMP (R01083, EC 4.3.2.2). Catalysed by adenylosuccinate lyase: LA2_10355.
- L-Aspartate => N-Carbamoyl-L-aspartate. Carbamoyl phosphate + L-Aspartate <=> Orthophosphate + N-Carbamoyl-L-aspartate (R01397, EC 2.1.3.2). Catalysed by aspartate carbamoyltransferase catalytic subunit: pyrB (LA2_07975).

## Compounds on the reference map, across all species
Ammonia; Pyruvate; L-Glutamate; 2-Oxoglutarate; Oxaloacetate; L-Alanine; Succinate; L-Aspartate; L-Glutamine; Fumarate; L-Asparagine; Citrate; Carbamoyl phosphate; Succinate semialdehyde; 4-Aminobutanoate; D-Glucosamine 6-phosphate; D-Aspartate; N-Carbamoyl-L-aspartate; 2-Oxoglutaramate; N-Acetyl-L-aspartate; 2-Oxosuccinamate; 5-Phosphoribosylamine; N-(L-Arginino)succinate; N6-(1,2-Dicarboxyethyl)-AMP; (S)-1-Pyrroline-5-carboxylate; N-Acetylaspartylglutamate; beta-Citryl-L-glutamate; N-Acetylaspartylglutamylglutamate

## Related pathways
- Glycolysis / Gluconeogenesis; Citrate cycle (TCA cycle); Arginine biosynthesis; Purine metabolism; Pyrimidine metabolism; Glycine, serine and threonine metabolism; Monobactam biosynthesis; Lysine biosynthesis; Arginine and proline metabolism; Cyanoamino acid metabolism; D-Amino acid metabolism; Glutathione metabolism; Amino sugar and nucleotide sugar metabolism; Pyruvate metabolism; Glyoxylate and dicarboxylate metabolism; Butanoate metabolism; Nicotinate and nicotinamide metabolism; Pantothenate and CoA biosynthesis; Porphyrin metabolism; Nitrogen metabolism
